Sulfur metabolism in an organism or community that the file does not name
Subsystem of AA3 (Toepfer-Lab/C7-maize-syncom), a genome-scale metabolic model of an organism or community that the file does not name. It holds 8 reactions and 5 genes.
The model file names no subsystems; reactions are grouped by the subsystem or pathway that their identifiers have in BiGG, VMH, KEGG or MetaCyc, so a group may be only a fragment of its pathway.

- Adenosine 5'-phosphosulfate + Reduced thioredoxin → AMP + 2 H+ + Sulfite + Oxidized thioredoxin in the cytosol. Adenosine 5'-phosphosulfate reductase; (EC 1.8.4.10), encoded by WP_022832611.1 or WP_079236314.1.
- 2 Reduced FMN + 2 O2 + Dimethyl sulfone → Formaldehyde + 2 FMN + H+ + 2 H2O + Methanesulfonate in the cytosol. FMNH2 dependent dimethylsulfone monooxygenase, encoded by WP_079236903.1.
- Methanethiol + 3 H2O + 3 NADP+ ⇌ 4 H+ + Methanesulfonate + 3 NADPH in the cytosol. Metanesulfonate reductase  NADPH2 (EC 1.8.2.2), no gene assigned.
- Reduced FMN + O2 + Taurine → Aminoacetaldehyde + FMN + H+ + H2O + Sulfite in the cytosol. FMNH2 dependent monooxygenase, no gene assigned.
- Aminoacetaldehyde + H2O + NAD+ ⇌ Glycine + 2 H+ + NADH in the cytosol. Aminoacetaldehyde oxidation, no gene assigned.
- H2O + Bimane conjugated mycothiol (mtb) → 1D-myo-inositol 2-deoxy-D-glucopyranoside + Acetyl-cystine-bimane in the cytosol. MSHAMID, encoded by WP_099051943.1.
- Acetyl-CoA + Cys-1D-myo-inositol 2-deoxy-D-glucopyranoside → CoA + Mycothiol (reduced) in the cytosol. Mycothiol synthase, encoded by WP_079237261.1.
- 2 H+ + Adenosine 3',5'-bisphosphate + Sulfate ⇌ H2O + 3'-Phosphoadenylyl sulfate in the cytosol. PAPSSH (EC 3.6.2.2), no gene assigned.